Biosynthesis of type II polyketide products in Salmonella typhimurium (strain LT2 / SGSC1412 / ATCC 700720)
Subsystem of Path2Models BMID000000141143, a genome-scale metabolic model of Salmonella typhimurium (strain LT2 / SGSC1412 / ATCC 700720). It holds 1 reaction and 1 gene.
The model assigns no subsystems; reactions are grouped by the KEGG pathway of their KEGG reaction, so a group may be only a fragment of its pathway. Arrows are two-way because the pipeline did not curate directions.

reaction | equation | compartment | EC | gene rule | PMID
FMNH2:NAD+ oxidoreductase | 2 H(+) + NADH(2-) + flavin mononucleotide <-> FMNH2 + NAD(+) | intracellular | 1.5.1.-, 1.5.1.29, 1.5.1.39, 1.5.1.41, 1.5.1.42 | ubiB | -